Biosynthesis of nucleotide sugars - Zobellia galactanivorans
KEGG pathway zga01250
Organism: Zobellia galactanivorans (Prokaryotes > Bacteria > Bacteroidota > Zobellia)
Projected from a reference pathway through KEGG orthologs, so not all of it need apply to this organism.
Class: Pathway map

UDP-ManNAc3NAcA biosynthesis, UDP-GlcNAc => UDP-ManNAc3NAcA (module M01035, complete in this genome):
1) UDP-N-acetyl-alpha-D-glucosamine => UDP-N-acetyl-2-amino-2-deoxy-D-glucuronate. UDP-N-acetyl-alpha-D-glucosamine + 2 NAD+ + H2O <=> UDP-N-acetyl-2-amino-2-deoxy-D-glucuronate + 2 NADH + 2 H+ (R00421, EC 1.1.1.136). Catalysed by UDP-N-acetyl-D-glucosamine/UDP-N-acetyl-D-galactosamine dehydrogenase: vipA (ZOBELLIA_3771).
2) UDP-N-acetyl-2-amino-2-deoxy-D-glucuronate => UDP-2-acetamido-2-deoxy-alpha-D-ribo-hex-3-uluronate. UDP-N-acetyl-2-amino-2-deoxy-D-glucuronate + NAD+ <=> UDP-2-acetamido-2-deoxy-alpha-D-ribo-hex-3-uluronate + NADH + H+ (R10140, EC 1.1.1.335). Catalysed by UDP-N-acetyl-2-amino-2-deoxyglucuronate dehydrogenase: wbpB (ZOBELLIA_1740); UDP-N-acetyl-2-amino-2-deoxyglucuronate dehydrogenase: ZOBELLIA_1140.
3) UDP-2-acetamido-2-deoxy-alpha-D-ribo-hex-3-uluronate => UDP-2-acetamido-3-amino-2,3-dideoxy-alpha-D-glucuronate. UDP-2-acetamido-2-deoxy-alpha-D-ribo-hex-3-uluronate + L-Glutamate <=> UDP-2-acetamido-3-amino-2,3-dideoxy-alpha-D-glucuronate + 2-Oxoglutarate (R10141, EC 2.6.1.98). Catalysed by UDP-2-acetamido-2-deoxy-ribo-hexuluronate aminotransferase: fdtB (ZOBELLIA_1739), porR (ZOBELLIA_2322).
4) UDP-2-acetamido-3-amino-2,3-dideoxy-alpha-D-glucuronate => UDP-2,3-diacetamido-2,3-dideoxy-alpha-D-glucuronate. Acetyl-CoA + UDP-2-acetamido-3-amino-2,3-dideoxy-alpha-D-glucuronate <=> CoA + UDP-2,3-diacetamido-2,3-dideoxy-alpha-D-glucuronate (R10100, EC 2.3.1.201). Catalysed by UDP-2-acetamido-3-amino-2,3-dideoxy-glucuronate N-acetyltransferase: fdtC (ZOBELLIA_1738).
5) UDP-2,3-diacetamido-2,3-dideoxy-alpha-D-glucuronate <=> UDP-2,3-diacetamido-2,3-dideoxy-alpha-D-mannuronate (R09600, EC 5.1.3.23). Catalysed by UDP-GlcNAc3NAcA epimerase: wecB (ZOBELLIA_1741).

CMP-KDO biosynthesis, ribulose-5P => CMP-KDO (module M00063, complete in this genome):
1) D-Ribulose 5-phosphate => D-Arabinose 5-phosphate. D-Arabinose 5-phosphate <=> D-Ribulose 5-phosphate (R01530, EC 5.3.1.13). Catalysed by arabinose-5-phosphate isomerase: kdsD (ZOBELLIA_2953).
2) D-Arabinose 5-phosphate => 3-Deoxy-D-manno-octulosonate 8-phosphate. 3-Deoxy-D-manno-octulosonate 8-phosphate + Orthophosphate <=> Phosphoenolpyruvate + D-Arabinose 5-phosphate + H2O (R03254, EC 2.5.1.55). Catalysed by 2-dehydro-3-deoxyphosphooctonate aldolase (KDO 8-P synthase): kdsA (ZOBELLIA_2724).
3) 3-Deoxy-D-manno-octulosonate 8-phosphate => 3-Deoxy-D-manno-octulosonate. 3-Deoxy-D-manno-octulosonate 8-phosphate + H2O <=> 3-Deoxy-D-manno-octulosonate + Orthophosphate (R03350, EC 3.1.3.45). Catalysed by 3-deoxy-D-manno-octulosonate 8-phosphate phosphatase (KDO 8-P phosphatase): kdsC (ZOBELLIA_3982).
4) 3-Deoxy-D-manno-octulosonate => CMP-3-deoxy-D-manno-octulosonate. CTP + 3-Deoxy-D-manno-octulosonate <=> Diphosphate + CMP-3-deoxy-D-manno-octulosonate (R03351, EC 2.7.7.38). Catalysed by 3-deoxy-manno-octulosonate cytidylyltransferase (CMP-KDO synthetase): kdsB (ZOBELLIA_483).

dTDP-L-Rha biosynthesis, Glc-1P => dTDP-L-Rha (module M00793, complete in this genome):
1) D-Glucose 1-phosphate => dTDP-glucose. dTTP + D-Glucose 1-phosphate <=> Diphosphate + dTDP-glucose (R02328, EC 2.7.7.24). Catalysed by glucose-1-phosphate thymidylyltransferase: rmlA (ZOBELLIA_1735).
2) dTDP-glucose => dTDP-4-oxo-6-deoxy-D-glucose. dTDP-glucose <=> dTDP-4-oxo-6-deoxy-D-glucose + H2O (R06513, EC 4.2.1.46). Catalysed by dTDP-glucose 4,6-dehydratase: rmlB (ZOBELLIA_1734), ZOBELLIA_3780.
3) dTDP-4-oxo-6-deoxy-D-glucose <=> dTDP-4-dehydro-beta-L-rhamnose (R06514, EC 5.1.3.13). Catalysed by dTDP-4-dehydrorhamnose 3,5-epimerase: rmlC (ZOBELLIA_1736).
4) dTDP-4-dehydro-beta-L-rhamnose => dTDP-L-rhamnose. dTDP-L-rhamnose + NADP+ <=> dTDP-4-dehydro-beta-L-rhamnose + NADPH + H+ (R02777, EC 1.1.1.133). Catalysed by dTDP-4-dehydrorhamnose reductase: rmlD (ZOBELLIA_1737).

UDP-GalNAcA biosynthesis, UDP-GlcNAc => UDP-GalNAcA (module M01036, complete in this genome):
1) UDP-N-acetyl-alpha-D-glucosamine => UDP-N-acetyl-2-amino-2-deoxy-D-glucuronate. Reaction R00421 (vipA), as in step 1 of module M01035.
2) UDP-N-acetyl-2-amino-2-deoxy-D-glucuronate <=> UDP-N-acetyl-D-galactosaminuronic acid (R08706, EC 5.1.3.45). Catalysed by UDP-N-acetylglucosamine/UDP-N-acetyl-alpha-D-glucosaminouronate 4-epimerase: wbpP (ZOBELLIA_3772).
3) From the substrate of step 1: UDP-N-acetyl-alpha-D-glucosamine <=> UDP-N-acetyl-D-galactosamine (R00418, EC 5.1.3.7). Catalysed by UDP-N-acetylglucosamine/UDP-N-acetyl-alpha-D-glucosaminouronate 4-epimerase: wbpP.
4) UDP-N-acetyl-D-galactosamine => UDP-N-acetyl-D-galactosaminuronic acid. UDP-N-acetyl-D-galactosamine + 2 NAD+ + H2O <=> UDP-N-acetyl-D-galactosaminuronic acid + 2 NADH + 2 H+ (R06894, EC 1.1.1.-). Catalysed by UDP-N-acetyl-D-glucosamine/UDP-N-acetyl-D-galactosamine dehydrogenase: vipA.

GDP-Man biosynthesis, Fru-6P => GDP-Man (module M01000, complete in this genome):
1) D-Fructose 6-phosphate <=> D-Mannose 6-phosphate. D-Mannose 6-phosphate <=> D-Fructose 6-phosphate (R00772, EC 5.3.1.8). Catalysed by mannose-6-phosphate isomerase: pmiA (ZOBELLIA_628).
2) D-Mannose 6-phosphate <=> D-Mannose 1-phosphate (R01818, EC 5.4.2.8). Catalysed by phosphomannomutase: algC (ZOBELLIA_4412).
3) D-Mannose 1-phosphate => GDP-mannose. GTP + D-Mannose 1-phosphate <=> Diphosphate + GDP-mannose (R00885, EC 2.7.7.13). Catalysed by mannose-1-phosphate guanylyltransferase: manC (ZOBELLIA_883).

GDP-L-Fuc biosynthesis, GDP-Man => GDP-L-Fuc (module M01016, complete in this genome):
1) GDP-mannose => GDP-4-dehydro-6-deoxy-D-mannose. GDP-mannose <=> GDP-4-dehydro-6-deoxy-D-mannose + H2O (R00888, EC 4.2.1.47). Catalysed by GDPmannose 4,6-dehydratase: gmdA (ZOBELLIA_3173).
2) GDP-4-dehydro-6-deoxy-D-mannose => GDP-L-fucose. GDP-L-fucose + NADP+ <=> GDP-4-dehydro-6-deoxy-D-mannose + NADPH + H+ (R05692, EC 1.1.1.271). Catalysed by GDP-L-fucose synthase: fclA (ZOBELLIA_3172).

UDP-GlcA/GalA biosynthesis, UDP-Glc => UDP-GlcA => UDP-GalA (module M00999, complete in this genome):
1) UDP-glucose => UDP-glucuronate. UDP-glucose + H2O + 2 NAD+ <=> UDP-glucuronate + 2 NADH + 2 H+ (R00286, EC 1.1.1.22). Catalysed by UDPglucose 6-dehydrogenase: ugdH (ZOBELLIA_3779).
2) UDP-glucuronate <=> UDP-D-galacturonate (R01385, EC 5.1.3.6). Catalysed by UDP-glucuronate 4-epimerase: lpsL (ZOBELLIA_3778).

UDP-MurNAc biosynthesis, Fru-6P => UDP-MurNAc (module M00995, partly present):
1) D-Fructose 6-phosphate => D-Glucosamine 6-phosphate. L-Glutamine + D-Fructose 6-phosphate <=> L-Glutamate + D-Glucosamine 6-phosphate (R00768, EC 2.6.1.16). Catalysed by glutamine---fructose-6-phosphate transaminase (isomerizing): glmS (ZOBELLIA_1408).
2) D-Glucosamine 6-phosphate => alpha-D-Glucosamine 1-phosphate. Reaction R02060. No gene is listed for this step.
3) alpha-D-Glucosamine 1-phosphate => N-Acetyl-alpha-D-glucosamine 1-phosphate. Reaction R05332. No gene is listed for this step.
4) N-Acetyl-alpha-D-glucosamine 1-phosphate => UDP-N-acetyl-alpha-D-glucosamine. Reaction R00416. No gene is listed for this step.
5) UDP-N-acetyl-alpha-D-glucosamine => UDP-N-acetyl-3-(1-carboxyvinyl)-D-glucosamine. Phosphoenolpyruvate + UDP-N-acetyl-alpha-D-glucosamine <=> UDP-N-acetyl-3-(1-carboxyvinyl)-D-glucosamine + Orthophosphate (R00660, EC 2.5.1.7). Catalysed by UDP-N-acetylglucosamine 1-carboxyvinyltransferase: murA (ZOBELLIA_3967).
6) UDP-N-acetyl-3-(1-carboxyvinyl)-D-glucosamine => UDP-N-acetylmuramate. UDP-N-acetylmuramate + NAD+ <=> UDP-N-acetyl-3-(1-carboxyvinyl)-D-glucosamine + NADH + H+ (R03191, EC 1.3.1.98). Catalysed by UDP-N-acetylmuramate dehydrogenase: murB (ZOBELLIA_706). Alternatively: UDP-N-acetylmuramate + NADP+ <=> UDP-N-acetyl-3-(1-carboxyvinyl)-D-glucosamine + NADPH + H+ (R03192, EC 1.3.1.98). Catalysed by UDP-N-acetylmuramate dehydrogenase: murB.

UDP-Glc biosynthesis, Glc => UDP-Glc (module M00549, partly present):
1) alpha-D-Glucose => alpha-D-Glucose 6-phosphate. ATP + alpha-D-Glucose <=> ADP + alpha-D-Glucose 6-phosphate (R01786, EC 2.7.1.2). Catalysed by glucokinase: glkA (ZOBELLIA_3864); glucokinase: ZOBELLIA_2675, ZOBELLIA_325. Alternatively: Polyphosphate + alpha-D-Glucose <=> Polyphosphate + alpha-D-Glucose 6-phosphate (R02189, EC 2.7.1.63). Catalysed by polyphosphate glucokinase: ppgK (ZOBELLIA_2729).
2) alpha-D-Glucose 6-phosphate => D-Glucose 1-phosphate. D-Glucose 1-phosphate <=> alpha-D-Glucose 6-phosphate (R00959, EC 5.4.2.2). Catalysed by phosphoglucomutase: pgcA (ZOBELLIA_85).
3) D-Glucose 1-phosphate => UDP-glucose. Reaction R00289. No gene is listed for this step.

Further reactions:
  1,6-Anhydro-N-acetyl-beta-muramate => N-Acetylmuramic acid 6-phosphate. ATP + 1,6-Anhydro-N-acetyl-beta-muramate + H2O <=> ADP + N-Acetylmuramic acid 6-phosphate (R12755, EC 2.7.1.170). Catalysed by anhydro-N-acetylmuramic acid kinase: ZOBELLIA_3719.
  myo-Inositol => D-Glucuronate. myo-Inositol + Oxygen <=> D-Glucuronate + H2O (R01184, EC 1.13.99.1). Catalysed by inositol oxygenase: mioX (ZOBELLIA_611).
  alpha-D-Galactose => alpha-D-Galactose 1-phosphate. ATP + alpha-D-Galactose <=> ADP + alpha-D-Galactose 1-phosphate (R01092, EC 2.7.1.6). Catalysed by galactokinase: galK (ZOBELLIA_154).
  UDP-glucose <=> UDP-alpha-D-galactose (R00291, EC 5.1.3.2). Catalysed by UDP-glucose 4-epimerase: ZOBELLIA_1996, galE (ZOBELLIA_2323).
  GDP-mannose => GDP-D-mannuronate. GDP-mannose + H2O + 2 NAD+ <=> GDP-D-mannuronate + 2 NADH + 2 H+ (R00880, EC 1.1.1.132). Catalysed by GDP-mannose 6-dehydrogenase: algD (ZOBELLIA_1984).
  alpha-D-Glucose 6-phosphate <=> D-Fructose 6-phosphate (R13199, EC 5.3.1.9). Catalysed by glucose-6-phosphate isomerase: pgiA (ZOBELLIA_1438).
  D-Fructose => D-Fructose 6-phosphate. ATP + D-Fructose <=> ADP + D-Fructose 6-phosphate (R00760, EC 2.7.1.4). Catalysed by fructokinase: scrK1 (ZOBELLIA_1491), scrK2 (ZOBELLIA_4264).

Modules complete in this genome:
  CMP-KDO biosynthesis, ribulose-5P => CMP-KDO (M00063)
  dTDP-L-Rha biosynthesis, Glc-1P => dTDP-L-Rha (M00793)
  GDP-L-Fuc biosynthesis, GDP-Man => GDP-L-Fuc (M01016)
  UDP-GalNAcA biosynthesis, UDP-GlcNAc => UDP-GalNAcA (M01036)
  UDP-GlcA/GalA biosynthesis, UDP-Glc => UDP-GlcA => UDP-GalA (M00999)
  UDP-ManNAc3NAcA biosynthesis, UDP-GlcNAc => UDP-ManNAc3NAcA (M01035)
  GDP-Man biosynthesis, Fru-6P => GDP-Man (M01000)
